Glutamate metabolism in Escherichia coli str. K-12 substr. MG1655
Subsystem of E. coli iJR904 (bioasp/meneco), a genome-scale metabolic model of Escherichia coli str. K-12 substr. MG1655. It holds 5 reactions and 11 genes.

1. glutamate dehydrogenase (NADP) (GLUDy), EC 1.4.1.4
   L-Glutamate + H2O + Nicotinamide adenine dinucleotide phosphate <-> 2-Oxoglutarate + H+ + Nicotinamide adenine dinucleotide phosphate - reduced + Ammonium  (cytosol)
   Genes: gdhA [b1761]

2. glutamate synthase (NADPH) (GLUSy), EC 1.4.1.13
   2-Oxoglutarate + L-Glutamine + H+ + Nicotinamide adenine dinucleotide phosphate - reduced -> 2 L-Glutamate + Nicotinamide adenine dinucleotide phosphate  (cytosol)
   Genes: gltB [b3212] and gltD [b3213]

3. Glutamate Decarboxylase (GLUDC), EC 4.1.1.15
   L-Glutamate + H+ -> 4-Aminobutanoate + CO2  (cytosol)
   Genes: (gadA [b3517]) or (gadB [b1493])

4. glutamine synthetase (GLNS), EC 6.3.1.2
   ATP + L-Glutamate + Ammonium -> ADP + L-Glutamine + H+ + Phosphate  (cytosol)
   Genes: (glnA [b3870]) or (puuA [b1297])

5. glutaminase (GLUN), EC 3.5.1.2
   L-Glutamine + H2O -> L-Glutamate + Ammonium  (cytosol)
   Genes: (ansB [b2957]) or (glsA [b0485]) or (pabB [b1812]) or (glsB [b1524])

Genes: gdhA, gadA, gadB, gltB, gltD, ansB, glsA, pabB, glsB, glnA, puuA